output_pathwaytools_ec042 (PaulineGHG/aucomana): TCA cycle II (plants and fungi)
Organism: an organism or community that the file does not name
8 reactions and 14 genes.

- 2-oxoglutarate + CoA + NAD+ => succinyl-CoA + CO2 + NADH in the cytosol. 2-oxoglutarate dehydrogenase complex, encoded by EC042_0743.
- succinate + CoA + ATP <=> succinyl-CoA + ADP + phosphate in the cytosol. succinyl-CoA synthetase beta chain, encoded by EC042_0745.
- (S)-malate <=> H2O + fumarate in the cytosol. fumarate hydratase class I, anaerobic, encoded by (EC042_1779) or (EC042_0749) or (EC042_1780) or (EC042_4487).
- an electron-transfer quinone + succinate <=> an electron-transfer quinol + fumarate in the cytosol. fumarate reductase, encoded by (EC042_4629) or (EC042_4630).
- (S)-malate + NAD+ <=> oxaloacetate + NADH + H+ in the cytosol. NAD-dependent malic enzyme, encoded by (EC042_3521) or (EC042_1612).
- acetyl-CoA + H2O + oxaloacetate => citrate + CoA + H+ in the cytosol. citrate synthase, encoded by EC042_0737.
- citrate <=> cis-aconitate + H2O in the cytosol. aconitate hydratase 1 (citrate hydro-lyase 1), encoded by (EC042_0790) or (EC042_1401) or (EC042_0117).
- cis-aconitate + H2O <=> D-threo-isocitrate in the cytosol. cis-aconitate hydratase, encoded by (EC042_0790) or (EC042_1401) or (EC042_0117).